AGORA2 Veillonella parvula ATCC 17745: Citric acid cycle
Organism: Veillonella parvula ATCC 17745
10 reactions and 12 genes.

1. Citrate Lyase (CITL), EC 4.1.3.6
   Citrate → Acetate + Oxaloacetate  (cytosol)
   Genes: HMPREF1035_RS06390 or HMPREF1035_RS06395 or HMPREF1035_RS06385
   Rhea 10763; KEGG R00362; MetaNetX MNXR96731

2. Malate Dehydrogenase (MDH), EC 1.1.1.299, 1.1.1.37
   L-malate + NAD+ ⇌ H+ + NADH + Oxaloacetate  (cytosol)
   Genes: 686660.3.1035_38.peg
   Rhea 21435; KEGG R00342; MetaNetX MNXR101439

3. ITP oxaloacetate carboxy lyase adding ITP phosphoenolpyruvate forming, irreversible (OAACLi)
   ITP(3-) + Oxaloacetate → CO2 + IDP(3-) + Phosphoenolpyruvate  (cytosol)
   Genes: HMPREF1035_RS07270 or WP_004695662.1

4. phosphoenolpyruvate carboxykinase (PPCK), EC 4.1.1.49
   ATP + Oxaloacetate → ADP + CO2 + Phosphoenolpyruvate  (cytosol)
   Genes: 686660.3.584_20.peg

5. succinate dehyrdogenase (SUCD4), EC 1.3.99.1
   FADH2 + Ubiquinone-8 ⇌ FAD + Ubiquinol-8  (cytosol)
   Genes: HMPREF1035_RS04505 and HMPREF1035_RS04500
   MetaNetX MNXR84240

6. fumarate reductase (FRD7), EC 1.3.99.1
   Fumarate + Ubiquinol-8 → Ubiquinone-8 + Succinate  (cytosol)

7. succinate dehydrogenase (SUCD1), EC 1.3.5.2
   FAD + Succinate ⇌ FADH2 + Fumarate  (cytosol)
   Genes: HMPREF1035_RS04505 and HMPREF1035_RS04500 and unknown gene
   MetaNetX MNXR82874

8. Fumarase (FUM), EC 4.2.1.2
   Fumarate + H2O ⇌ L-malate  (cytosol)
   Genes: 686660.3.975_36.peg
   Rhea 12463; KEGG R01082; MetaNetX MNXR99705

9. succinyl-CoA synthetase (ADP-forming) (SUCOAS), EC 6.2.1.5
   ATP + CoA + Succinate ⇌ ADP + phosphate + Succinyl-CoA  (cytosol)
   MetaNetX MNXR4958

10. 2-oxoglutarate synthase (rev) (OOR2r), EC 1.2.7.3
   CO2 + Reduced ferredoxin + Succinyl-CoA ⇌ 2-Oxoglutarate + CoA + Oxidized ferredoxin + H+  (cytosol)
   Genes: 686660.3.1146_14.peg or 686660.3.1147_15.peg
   MetaNetX MNXR84838